One subsystem of Astrocyte with PAP GSMM (SchroederLabWSU/ecMMU1868-TPS), a genome-scale metabolic model of Mus musculus: 7 reactions and 4 genes.

- 2 Hydrogen Peroxide [mitochondrion] + 0.00030617 prot_P24270 [cytoplasm] -> 2 Water [mitochondrion] + Oxygen [mitochondrion]. Catalase (EC 1.11.1.21, 1.11.1.6), encoded by Cat.
- 2 Hydrogen Peroxide [endoplasmic_reticulum] + 0.915963 prot_standard [cytoplasm] -> 2 Water [endoplasmic_reticulum] + Oxygen [endoplasmic_reticulum]. Catalase, no gene assigned.
- 2 Proton + 2 Superoxide + 8.85722e-05 prot_P08228 -> Hydrogen Peroxide + Oxygen in the cytoplasm. Superoxide dismutase (EC 1.15.1.1), encoded by Sod1.
- 2 Proton [extracellular] + 2 Superoxide [extracellular] + 7.60889e-05 prot_O09164 [cytoplasm] -> Hydrogen Peroxide [extracellular] + Oxygen [extracellular]. Superoxide dismutase, extracellular (EC 1.15.1.1), encoded by Sod3.
- 2 Proton [mitochondrion] + 2 Superoxide [mitochondrion] + 5.45361e-05 prot_A0A3B2WBF0 [cytoplasm] -> Hydrogen Peroxide [mitochondrion] + Oxygen [mitochondrion]. Superoxide dismutase (EC 1.15.1.1), encoded by Sod2.
- 2 Proton [nucleus] + 2 Superoxide [nucleus] + 8.85722e-05 prot_P08228 [cytoplasm] -> Hydrogen Peroxide [nucleus] + Oxygen [nucleus]. Superoxide dismutase, nuclear (EC 1.15.1.1), encoded by Sod1.
- 2 Proton [peroxisome] + 2 Superoxide [peroxisome] + 8.85722e-05 prot_P08228 [cytoplasm] -> Hydrogen Peroxide [peroxisome] + Oxygen [peroxisome]. Superoxide dismutase, peroxisome (EC 1.15.1.1), encoded by Sod1.

Subsystem: ROS detoxification